One subsystem of 1226325.0 (lanl/friendlyNets), a genome-scale metabolic model of Clostridium sp. KLE 1755: 9 reactions and 13 genes.
The model file names no subsystems; reactions are grouped by the subsystem or pathway that their identifiers have in BiGG, VMH, KEGG or MetaCyc, so a group may be only a fragment of its pathway.

1. ATP:D-tagatose-6-phosphate 1-phosphotransferase, EC 2.7.1.11, 2.7.1.144, 2.7.1.56
   D-Tagatose 6-phosphate + ATP => D-Tagatose 1,6-biphosphate + ADP + H+  (cytosol)
   Genes: WP_268063013.1 or WP_268059952.1

2. D-tagatose 1,6-bisphosphate D-glyceraldehyde-3-phosphate-lyase (glycerone-phosphate-forming), EC 4.1.2.40
   D-Tagatose 1,6-biphosphate <=> Glycerone-phosphate + Glyceraldehyde3-phosphate  (cytosol)
   Genes: WP_268063012.1

3. UDPglucose 4-epimerase, EC 5.1.3.2
   UDP-glucose <=> UDP-galactose  (cytosol)
   Genes: WP_268061046.1 or WP_268059853.1 or WP_268062015.1 or WP_268061114.1 or WP_268062009.1

4. Protein-N(pai)-phosphohistidine:sugar N(pai)-phosphotransferase, EC 2.7.1.69
   Dulcose + Protein N-pros-phosphohistidine <=> Galactitol 1-phosphate + Protein histidine  (cytosol)
   Genes: WP_268062491.1 or WP_268062492.1

5. N-Acetyl-D-galactosamine 6-phosphate amidohydrolase, EC 3.5.1.25
   N-Acetyl-D-galactosamine 6-phosphate + H2O <=> D-Galactosamine 6-phosphate + Acetate  (cytosol)
   Genes: WP_268063011.1 or WP_268062258.1

6. a-galactosidase (stachyose), EC 3.2.1.22
   Stachyose + H2O => Galactose + Melitose  (cytosol)
   Genes: WP_268059845.1

7. melibiose galactohydrolase, EC 3.2.1.22
   Melibiose + H2O <=> Galactose + D-Glucose  (cytosol)
   Genes: WP_268059845.1

8. Raffinose galactohydrolase, EC 3.2.1.22
   Melitose + H2O => Sucrose + Galactose  (cytosol)
   Genes: WP_268059845.1

9. rxn03838, EC 3.2.1.22
   Manninotriose + H2O => Galactose + Melibiose  (cytosol)
   Genes: WP_268059845.1

Subsystem: Galactose metabolism